Eubacterium_rectale_M104_1_kbase_refined (hzauzqy/Exogenous-Nutrients): Alanine and aspartate metabolism
Organism: an organism or community that the file does not name
8 reactions and 9 genes.

1. Alanine Racemase (ALAR), EC 5.1.1.1
   L-alanine <-> D-alanine  (cytosol)
   Genes: Eubacterium_rectale_M104_1.fna_assembly.RAST.CDS.341 or Eubacterium_rectale_M104_1.fna_assembly.RAST.CDS.3325

2. D-alanine--D-alanine ligase (EC 6.3.2.4) (ALAALA)
   2 D-alanine + ATP -> ADP + D-Alanyl-D-alanine + H+ + phosphate  (cytosol)
   Genes: Eubacterium_rectale_M104_1.fna_assembly.RAST.CDS.1159

3. aspartase racemase (ASPR), EC 5.1.1.13
   D-aspartate <-> L-aspartate  (cytosol)
   Genes: Eubacterium_rectale_M104_1.fna_assembly.RAST.CDS.341

4. Argininosuccinate Synthase (ARGSS), EC 6.3.4.5
   L-aspartate + ATP + L-citrulline -> AMP + N(omega)-(L-Arginino)succinate + H+ + Diphosphate  (cytosol)
   Genes: Eubacterium_rectale_M104_1.fna_assembly.RAST.CDS.2798

5. Argininosuccinate Lyase (ARGSL), EC 4.3.2.1
   N(omega)-(L-Arginino)succinate <-> L-arginine + Fumarate  (cytosol)
   Genes: Eubacterium_rectale_M104_1.fna_assembly.RAST.CDS.3248

6. Asparagine Synthase (Glutamine-Hydrolysing) (ASNS1), EC 6.3.5.4
   L-aspartate + ATP + L-glutamine + H2O -> AMP + L-asparagine + L-glutamate + H+ + Diphosphate  (cytosol)
   Genes: Eubacterium_rectale_M104_1.fna_assembly.RAST.CDS.358

7. Aspartate Transaminase (ASPTA), EC 2.6.1.1
   2-Oxoglutarate + L-aspartate <-> L-glutamate + Oxaloacetate  (cytosol)
   Genes: Eubacterium_rectale_M104_1.fna_assembly.RAST.CDS.2475 or Eubacterium_rectale_M104_1.fna_assembly.RAST.CDS.1226 or Eubacterium_rectale_M104_1.fna_assembly.RAST.CDS.2475

8. asparagine synthetase (ASNS2), EC 6.3.1.1, 6.3.5.4
   L-aspartate + ATP + Ammonium -> AMP + L-asparagine + H+ + Diphosphate  (cytosol)
   Genes: Eubacterium_rectale_M104_1.fna_assembly.RAST.CDS.1860

Genes: Eubacterium_rectale_M104_1.fna_assembly.RAST.CDS.1159, Eubacterium_rectale_M104_1.fna_assembly.RAST.CDS.341, Eubacterium_rectale_M104_1.fna_assembly.RAST.CDS.3325, Eubacterium_rectale_M104_1.fna_assembly.RAST.CDS.3248, Eubacterium_rectale_M104_1.fna_assembly.RAST.CDS.2798, Eubacterium_rectale_M104_1.fna_assembly.RAST.CDS.358, Eubacterium_rectale_M104_1.fna_assembly.RAST.CDS.1860, Eubacterium_rectale_M104_1.fna_assembly.RAST.CDS.2475, Eubacterium_rectale_M104_1.fna_assembly.RAST.CDS.1226